Pathway: Biosynthesis of secondary metabolites - Sphingopyxis sp. J-6 (part 1 of 3)
KEGG pathway spjj01110
Organism: Sphingopyxis sp. J-6 (Prokaryotes > Bacteria > Alphaproteobacteria > Sphingopyxis)
Genes are placed on KEGG's reference pathway by orthology. The organism may not use every step.
Class: Pathway map

Valine/isoleucine biosynthesis, pyruvate => valine / 2-oxobutanoate => isoleucine (module M00019, complete in this genome)
1) Pyruvate <=> (S)-2-Acetolactate. (S)-2-Acetolactate + CO2 <=> 2 Pyruvate (R00226, EC 2.2.1.6). Catalysed by acetolactate synthase I/II/III large subunit: V6U71_00675, V6U71_03015, ilvB (V6U71_07025); acetolactate synthase I/III small subunit: ilvN (V6U71_07020).
2) (S)-2-Acetolactate <=> 3-Hydroxy-3-methyl-2-oxobutanoic acid (R05071, EC 1.1.1.86). Catalysed by ketol-acid reductoisomerase: ilvC (V6U71_07015).
3) 3-Hydroxy-3-methyl-2-oxobutanoic acid <=> (R)-2,3-Dihydroxy-3-methylbutanoate. (R)-2,3-Dihydroxy-3-methylbutanoate + NADP+ <=> 3-Hydroxy-3-methyl-2-oxobutanoic acid + NADPH + H+ (R04440, EC 1.1.1.86). Catalysed by ketol-acid reductoisomerase: ilvC.
Alternative to steps 2-3: (S)-2-Acetolactate => (R)-2,3-Dihydroxy-3-methylbutanoate. (R)-2,3-Dihydroxy-3-methylbutanoate + NADP+ <=> (S)-2-Acetolactate + NADPH + H+ (R04439, EC 1.1.1.86). Catalysed by ketol-acid reductoisomerase: ilvC.
4) (R)-2,3-Dihydroxy-3-methylbutanoate <=> 3-Methyl-2-oxobutanoic acid. (R)-2,3-Dihydroxy-3-methylbutanoate <=> 3-Methyl-2-oxobutanoic acid + H2O (R04441, EC 4.2.1.9). Catalysed by dihydroxy-acid dehydratase: ilvD (V6U71_08715).
5) 3-Methyl-2-oxobutanoic acid <=> L-Valine. L-Valine + 2-Oxoglutarate <=> 3-Methyl-2-oxobutanoic acid + L-Glutamate (R01214, EC 2.6.1.42). Catalysed by branched-chain amino acid aminotransferase: V6U71_12420.
6) New starting compound: 2-Oxobutanoate <=> (S)-2-Aceto-2-hydroxybutanoate. Pyruvate + 2-Oxobutanoate <=> (S)-2-Aceto-2-hydroxybutanoate + CO2 (R08648, EC 2.2.1.6). Catalysed by acetolactate synthase I/II/III large subunit: V6U71_00675, V6U71_03015, ilvB; acetolactate synthase I/III small subunit: ilvN.
7) (S)-2-Aceto-2-hydroxybutanoate <=> (R)-3-Hydroxy-3-methyl-2-oxopentanoate (R05069, EC 1.1.1.86). Catalysed by ketol-acid reductoisomerase: ilvC.
8) (R)-3-Hydroxy-3-methyl-2-oxopentanoate <=> (R)-2,3-Dihydroxy-3-methylpentanoate. (R)-2,3-Dihydroxy-3-methylpentanoate + NADP+ <=> (R)-3-Hydroxy-3-methyl-2-oxopentanoate + NADPH + H+ (R05068, EC 1.1.1.86). Catalysed by ketol-acid reductoisomerase: ilvC.
9) (R)-2,3-Dihydroxy-3-methylpentanoate <=> (S)-3-Methyl-2-oxopentanoic acid. (R)-2,3-Dihydroxy-3-methylpentanoate <=> (S)-3-Methyl-2-oxopentanoic acid + H2O (R05070, EC 4.2.1.9). Catalysed by dihydroxy-acid dehydratase: ilvD.
10) (S)-3-Methyl-2-oxopentanoic acid <=> L-Isoleucine. L-Isoleucine + 2-Oxoglutarate <=> (S)-3-Methyl-2-oxopentanoic acid + L-Glutamate (R02199, EC 2.6.1.42). Catalysed by branched-chain amino acid aminotransferase: V6U71_12420.

Histidine biosynthesis, PRPP => histidine (module M00026, complete in this genome)
1) 5-Phospho-alpha-D-ribose 1-diphosphate <=> 1-(5-Phospho-D-ribosyl)-ATP. 1-(5-Phospho-D-ribosyl)-ATP + Diphosphate <=> ATP + 5-Phospho-alpha-D-ribose 1-diphosphate (R01071, EC 2.4.2.17). Catalysed by ATP phosphoribosyltransferase: hisG (V6U71_04645); ATP phosphoribosyltransferase regulatory subunit: V6U71_02615.
2) 1-(5-Phospho-D-ribosyl)-ATP <=> Phosphoribosyl-AMP. 1-(5-Phospho-D-ribosyl)-ATP + H2O <=> Phosphoribosyl-AMP + Diphosphate (R04035, EC 3.6.1.31). Catalysed by phosphoribosyl-ATP pyrophosphohydrolase: V6U71_18820.
3) Phosphoribosyl-AMP <=> 5-(5-Phospho-D-ribosylaminoformimino)-1-(5-phosphoribosyl)-imidazole-4-carboxamide. Phosphoribosyl-AMP + H2O <=> 5-(5-Phospho-D-ribosylaminoformimino)-1-(5-phosphoribosyl)-imidazole-4-carboxamide (R04037, EC 3.5.4.19). Catalysed by phosphoribosyl-AMP cyclohydrolase: hisI (V6U71_09570).
4) 5-(5-Phospho-D-ribosylaminoformimino)-1-(5-phosphoribosyl)-imidazole-4-carboxamide <=> N-(5'-Phospho-D-1'-ribulosylformimino)-5-amino-1-(5''-phospho-D-ribosyl)-4-imidazolecarboxamide (R04640, EC 5.3.1.16). Catalysed by phosphoribosylformimino-5-aminoimidazole carboxamide ribotide isomerase: hisA (V6U71_00545).
5) N-(5'-Phospho-D-1'-ribulosylformimino)-5-amino-1-(5''-phospho-D-ribosyl)-4-imidazolecarboxamide <=> D-erythro-1-(Imidazol-4-yl)glycerol 3-phosphate. N-(5'-Phospho-D-1'-ribulosylformimino)-5-amino-1-(5''-phospho-D-ribosyl)-4-imidazolecarboxamide + L-Glutamine <=> D-erythro-1-(Imidazol-4-yl)glycerol 3-phosphate + 1-(5'-Phosphoribosyl)-5-amino-4-imidazolecarboxamide + L-Glutamate (R04558, EC 4.3.2.10). Catalysed by imidazole glycerol-phosphate synthase subunit HisF: hisF (V6U71_00550); imidazole glycerol-phosphate synthase subunit HisH: hisH (V6U71_00540).
6) D-erythro-1-(Imidazol-4-yl)glycerol 3-phosphate <=> 3-(Imidazol-4-yl)-2-oxopropyl phosphate. D-erythro-1-(Imidazol-4-yl)glycerol 3-phosphate <=> 3-(Imidazol-4-yl)-2-oxopropyl phosphate + H2O (R03457, EC 4.2.1.19). Catalysed by imidazoleglycerol-phosphate dehydratase: hisB (V6U71_00535).
7) 3-(Imidazol-4-yl)-2-oxopropyl phosphate <=> L-Histidinol phosphate. L-Histidinol phosphate + 2-Oxoglutarate <=> 3-(Imidazol-4-yl)-2-oxopropyl phosphate + L-Glutamate (R03243, EC 2.6.1.9). Catalysed by histidinol-phosphate aminotransferase: hisC (V6U71_19765).
8) L-Histidinol phosphate <=> L-Histidinol. L-Histidinol phosphate + H2O <=> L-Histidinol + Orthophosphate (R03013, EC 3.1.3.15). Catalysed by histidinol-phosphatase: hisN (V6U71_20320).
9) L-Histidinol <=> L-Histidinal. L-Histidinol + NAD+ <=> L-Histidinal + NADH + H+ (R03012, EC 1.1.1.23). Catalysed by histidinol dehydrogenase: hisD (V6U71_04650).
10) L-Histidinal <=> L-Histidine. L-Histidinal + H2O + NAD+ <=> L-Histidine + NADH + H+ (R01163, EC 1.1.1.23). Catalysed by histidinol dehydrogenase: hisD.

Shikimate pathway, phosphoenolpyruvate + erythrose-4P => chorismate (module M00022, complete in this genome)
1) Phosphoenolpyruvate + D-Erythrose 4-phosphate <=> 2-Dehydro-3-deoxy-D-arabino-heptonate 7-phosphate. Phosphoenolpyruvate + D-Erythrose 4-phosphate + H2O <=> 2-Dehydro-3-deoxy-D-arabino-heptonate 7-phosphate + Orthophosphate (R01826, EC 2.5.1.54). Catalysed by 3-deoxy-7-phosphoheptulonate synthase: V6U71_01485.
2) 2-Dehydro-3-deoxy-D-arabino-heptonate 7-phosphate <=> 3-Dehydroquinate. 2-Dehydro-3-deoxy-D-arabino-heptonate 7-phosphate <=> 3-Dehydroquinate + Orthophosphate (R03083, EC 4.2.3.4). Catalysed by 3-dehydroquinate synthase: aroB (V6U71_02220).
3) 3-Dehydroquinate <=> 3-Dehydroshikimate. 3-Dehydroquinate <=> 3-Dehydroshikimate + H2O (R03084, EC 4.2.1.10). Catalysed by 3-dehydroquinate dehydratase II: V6U71_06230.
4) 3-Dehydroshikimate <=> Shikimate. Shikimate + NADP+ <=> 3-Dehydroshikimate + NADPH + H+ (R02413, EC 1.1.1.25). Catalysed by shikimate dehydrogenase: aroE (V6U71_20015).
5) Shikimate <=> Shikimate 3-phosphate. ATP + Shikimate <=> ADP + Shikimate 3-phosphate (R02412, EC 2.7.1.71). Catalysed by shikimate kinase: V6U71_02225.
6) Shikimate 3-phosphate <=> 5-O-(1-Carboxyvinyl)-3-phosphoshikimate. Phosphoenolpyruvate + Shikimate 3-phosphate <=> Orthophosphate + 5-O-(1-Carboxyvinyl)-3-phosphoshikimate (R03460, EC 2.5.1.19). Catalysed by 3-phosphoshikimate 1-carboxyvinyltransferase: aroA (V6U71_07965).
7) 5-O-(1-Carboxyvinyl)-3-phosphoshikimate <=> Chorismate. 5-O-(1-Carboxyvinyl)-3-phosphoshikimate <=> Chorismate + Orthophosphate (R01714, EC 4.2.3.5). Catalysed by chorismate synthase: aroC (V6U71_03155).

Tryptophan biosynthesis, chorismate => tryptophan (module M00023, complete in this genome)
1) Chorismate <=> Anthranilate. Chorismate + Ammonia <=> Anthranilate + Pyruvate + H2O (R00985, EC 4.1.3.27). Catalysed by anthranilate synthase component I: V6U71_08605; anthranilate synthase component II: V6U71_08595. Alternatively: Chorismate + L-Glutamine <=> Anthranilate + Pyruvate + L-Glutamate (R00986, EC 4.1.3.27). Catalysed by anthranilate synthase component I: V6U71_08605; anthranilate synthase component II: V6U71_08595.
2) Anthranilate <=> N-(5-Phospho-D-ribosyl)anthranilate. N-(5-Phospho-D-ribosyl)anthranilate + Diphosphate <=> Anthranilate + 5-Phospho-alpha-D-ribose 1-diphosphate (R01073, EC 2.4.2.18). Catalysed by anthranilate phosphoribosyltransferase: trpD (V6U71_08590).
3) N-(5-Phospho-D-ribosyl)anthranilate <=> 1-(2-Carboxyphenylamino)-1-deoxy-D-ribulose 5-phosphate (R03509, EC 5.3.1.24). Catalysed by phosphoribosylanthranilate isomerase: V6U71_09810.
4) 1-(2-Carboxyphenylamino)-1-deoxy-D-ribulose 5-phosphate <=> Indoleglycerol phosphate. 1-(2-Carboxyphenylamino)-1-deoxy-D-ribulose 5-phosphate <=> Indoleglycerol phosphate + CO2 + H2O (R03508, EC 4.1.1.48). Catalysed by indole-3-glycerol phosphate synthase: trpC (V6U71_08585).
5) Indoleglycerol phosphate <=> L-Tryptophan. L-Serine + Indoleglycerol phosphate <=> L-Tryptophan + D-Glyceraldehyde 3-phosphate + H2O (R02722, EC 4.2.1.20). Catalysed by tryptophan synthase alpha chain: trpA (V6U71_09800); tryptophan synthase beta chain: trpB (V6U71_09805), trpB (V6U71_13505).

Glyoxylate cycle (module M00012, complete in this genome)
1) Acetyl-CoA + Oxaloacetate <=> Citrate. Citrate + CoA <=> Acetyl-CoA + H2O + Oxaloacetate (R00351, EC 2.3.3.1, 2.3.3.5). Catalysed by citrate synthase: V6U71_08555; 2-methylcitrate synthase: prpC (V6U71_07130).
2) Citrate <=> cis-Aconitate. Citrate <=> cis-Aconitate + H2O (R01325, EC 4.2.1.3). Catalysed by aconitate hydratase A / 2-methylisocitrate dehydratase: acnA (V6U71_12770).
3) cis-Aconitate <=> Isocitrate. Isocitrate <=> cis-Aconitate + H2O (R01900, EC 4.2.1.3). Catalysed by aconitate hydratase A / 2-methylisocitrate dehydratase: acnA.
4) Isocitrate <=> Glyoxylate. Isocitrate <=> Succinate + Glyoxylate (R00479, EC 4.1.3.1). Catalysed by isocitrate/methylisocitrate lyase: V6U71_11025.
5) Acetyl-CoA + Glyoxylate <=> (S)-Malate. (S)-Malate + CoA <=> Acetyl-CoA + H2O + Glyoxylate (R00472, EC 2.3.3.9). Catalysed by malate synthase: V6U71_14485.
6) (S)-Malate <=> Oxaloacetate. (S)-Malate + NAD+ <=> Oxaloacetate + NADH + H+ (R00342, EC 1.1.1.37). Catalysed by malate dehydrogenase: mdh (V6U71_01370).

Threonine biosynthesis, aspartate => homoserine => threonine (module M00018, complete in this genome)
1) L-Aspartate <=> 4-Phospho-L-aspartate. ATP + L-Aspartate <=> ADP + 4-Phospho-L-aspartate (R00480, EC 2.7.2.4). Catalysed by aspartate kinase: V6U71_04365.
2) 4-Phospho-L-aspartate <=> L-Aspartate 4-semialdehyde. L-Aspartate 4-semialdehyde + Orthophosphate + NADP+ <=> 4-Phospho-L-aspartate + NADPH + H+ (R02291, EC 1.2.1.11). Catalysed by aspartate-semialdehyde dehydrogenase: V6U71_16825.
3) L-Aspartate 4-semialdehyde <=> L-Homoserine. L-Homoserine + NAD+ <=> L-Aspartate 4-semialdehyde + NADH + H+ (R01773, EC 1.1.1.3). Catalysed by homoserine dehydrogenase: V6U71_19000. Alternatively: L-Homoserine + NADP+ <=> L-Aspartate 4-semialdehyde + NADPH + H+ (R01775, EC 1.1.1.3). Catalysed by homoserine dehydrogenase: V6U71_19000.
4) L-Homoserine <=> O-Phospho-L-homoserine. ATP + L-Homoserine <=> ADP + O-Phospho-L-homoserine (R01771, EC 2.7.1.39). Catalysed by homoserine kinase type II: thrB (V6U71_08375).
5) O-Phospho-L-homoserine <=> L-Threonine. O-Phospho-L-homoserine + H2O <=> L-Threonine + Orthophosphate (R01466, EC 4.2.3.1). Catalysed by threonine synthase: thrC (V6U71_11720).

Lycopene biosynthesis, geranylgeranyl-PP => lycopene (module M00097, complete in this genome)
1) Geranylgeranyl diphosphate <=> Prephytoene diphosphate. 2 Geranylgeranyl diphosphate <=> Diphosphate + Prephytoene diphosphate (R02065, EC 2.5.1.32). Catalysed by 15-cis-phytoene synthase: V6U71_16505.
2) Prephytoene diphosphate <=> 15-cis-Phytoene. Prephytoene diphosphate <=> Diphosphate + 15-cis-Phytoene (R04218, EC 2.5.1.32). Catalysed by 15-cis-phytoene synthase: V6U71_16505.
3) 15-cis-Phytoene <=> 15,9'-dicis-Phytofluene. Reaction R09653. No gene is listed for this step.
4) 15,9'-dicis-Phytofluene <=> 9,15,9'-tricis-zeta-Carotene. Reaction R09654. No gene is listed for this step.
5) 9,15,9'-tricis-zeta-Carotene <=> 9,9'-dicis-zeta-Carotene. Reaction R09655. No gene is listed for this step.
6) 9,9'-dicis-zeta-Carotene <=> 7,9,9'-tricis-Neurosporene. Reaction R09656. No gene is listed for this step.
7) 7,9,9'-tricis-Neurosporene <=> 7,9,7',9'-tetracis-Lycopene. Reaction R09658. No gene is listed for this step.
8) 7,9,7',9'-tetracis-Lycopene <=> Lycopene. Reaction R07512. No gene is listed for this step.
9) From the product of step 2: 15-cis-Phytoene <=> all-trans-Phytofluene. 15-cis-Phytoene + Acceptor <=> all-trans-Phytofluene + Reduced acceptor (R09692, EC 1.3.99.28, 1.3.99.29, 1.3.99.31). Catalysed by phytoene desaturase: V6U71_13465, V6U71_16515.
10) all-trans-Phytofluene <=> all-trans-zeta-Carotene. all-trans-Phytofluene + Acceptor <=> all-trans-zeta-Carotene + Reduced acceptor (R04787, EC 1.3.99.28, 1.3.99.29, 1.3.99.31). Catalysed by phytoene desaturase: V6U71_13465, V6U71_16515.
11) all-trans-zeta-Carotene <=> all-trans-Neurosporene. all-trans-zeta-Carotene + Reduced acceptor + Oxygen <=> all-trans-Neurosporene + 2 H2O + Acceptor (R04798, EC 1.3.99.26, 1.3.99.28, 1.3.99.31). Catalysed by phytoene desaturase: V6U71_13465, V6U71_16515.
12) all-trans-Neurosporene <=> Lycopene. all-trans-Neurosporene + Reduced acceptor + Oxygen <=> Lycopene + Acceptor + 2 H2O (R04800, EC 1.3.99.26, 1.3.99.31). Catalysed by phytoene desaturase: V6U71_13465, V6U71_16515.

Leucine biosynthesis, 2-oxoisovalerate => 2-oxoisocaproate (module M00432, complete in this genome)
1) 3-Methyl-2-oxobutanoic acid + Acetyl-CoA <=> alpha-Isopropylmalate. alpha-Isopropylmalate + CoA <=> Acetyl-CoA + 3-Methyl-2-oxobutanoic acid + H2O (R01213, EC 2.3.3.13). Catalysed by 2-isopropylmalate synthase: leuA (V6U71_06945).
2) alpha-Isopropylmalate <=> (2R,3S)-3-Isopropylmalate. alpha-Isopropylmalate <=> 2-Isopropylmaleate + H2O (R03968, EC 4.2.1.33). Catalysed by 3-isopropylmalate/(R)-2-methylmalate dehydratase large subunit: leuC (V6U71_01980), leuC (V6U71_04260), leuC (V6U71_05830); 3-isopropylmalate/(R)-2-methylmalate dehydratase small subunit: leuD (V6U71_01985), leuD (V6U71_04265), leuD (V6U71_05835). Then: (2R,3S)-3-Isopropylmalate <=> 2-Isopropylmaleate + H2O (R04001, EC 4.2.1.33). Catalysed by 3-isopropylmalate/(R)-2-methylmalate dehydratase large subunit: leuC; 3-isopropylmalate/(R)-2-methylmalate dehydratase small subunit: leuD.
3) (2R,3S)-3-Isopropylmalate => 4-Methyl-2-oxopentanoate. (2R,3S)-3-Isopropylmalate + NAD+ <=> (2S)-2-Isopropyl-3-oxosuccinate + NADH + H+ (R04426, EC 1.1.1.85). Catalysed by 3-isopropylmalate dehydrogenase: leuB (V6U71_10145). Then: 4-Methyl-2-oxopentanoate + CO2 <=> (2S)-2-Isopropyl-3-oxosuccinate (R01652). Non-enzymatic.

Zeaxanthin biosynthesis, lycopene => beta-carotene => zeaxanthin (module M01045, complete in this genome)
1) Lycopene <=> gamma-Carotene (R05341, EC 5.5.1.19). Catalysed by lycopene beta-cyclase: crtY (V6U71_16520).
2) gamma-Carotene <=> beta-Carotene (R03824, EC 5.5.1.19). Catalysed by lycopene beta-cyclase: crtY.
3) beta-Carotene <=> beta-Cryptoxanthin. beta-Carotene + 2 Reduced ferredoxin + H+ + Oxygen <=> beta-Cryptoxanthin + 2 Oxidized ferredoxin + H2O (R07558, EC 1.14.15.24). Catalysed by beta-carotene 3-hydroxylase: V6U71_01975.
4) beta-Cryptoxanthin <=> Zeaxanthin. beta-Cryptoxanthin + 2 Reduced ferredoxin + H+ + Oxygen <=> Zeaxanthin + 2 Oxidized ferredoxin + H2O (R07559, EC 1.14.15.24). Catalysed by beta-carotene 3-hydroxylase: V6U71_01975.

Phenylalanine biosynthesis, chorismate => phenylpyruvate => phenylalanine (module M00024, complete in this genome)
1) Chorismate <=> Prephenate (R01715, EC 5.4.99.5). Catalysed by chorismate mutase: V6U71_11320.
2) Prephenate <=> Phenylpyruvate. Prephenate <=> Phenylpyruvate + H2O + CO2 (R01373, EC 4.2.1.51). Catalysed by prephenate dehydratase: V6U71_02650.
3) Phenylpyruvate <=> L-Phenylalanine. L-Phenylalanine + 2-Oxoglutarate <=> Phenylpyruvate + L-Glutamate (R00694, EC 2.6.1.1, 2.6.1.57, 2.6.1.9). Catalysed by aspartate aminotransferase: V6U71_17410; histidinol-phosphate aminotransferase: hisC; aromatic-amino-acid transaminase: V6U71_16160.

Tyrosine biosynthesis, chorismate => arogenate => tyrosine (module M00040, complete in this genome)
1) Chorismate <=> Prephenate. Reaction R01715 (V6U71_11320), as in step 1 of module M00024.
2) Prephenate <=> L-Arogenate. Oxaloacetate + L-Arogenate <=> L-Aspartate + Prephenate (R01731, EC 2.6.1.57). Catalysed by aromatic-amino-acid transaminase: V6U71_16160.
3) L-Arogenate <=> L-Tyrosine. L-Arogenate + NAD+ <=> L-Tyrosine + CO2 + NADH + H+ (R00732, EC 1.3.1.43). Catalysed by cyclohexadieny/prephenate dehydrogenase: V6U71_19760.

Cysteine biosynthesis, serine => cysteine (module M00021, complete in this genome)
1) L-Serine <=> O-Acetyl-L-serine. L-Serine + Acetyl-CoA <=> O-Acetyl-L-serine + CoA (R00586, EC 2.3.1.30). Catalysed by serine O-acetyltransferase: epsC (V6U71_11240).
2) O-Acetyl-L-serine + Hydrogen sulfide <=> L-Cysteine. O-Acetyl-L-serine + Hydrogen sulfide <=> L-Cysteine + Acetate (R00897, EC 2.5.1.47). Catalysed by cysteine synthase: V6U71_05460, cysK (V6U71_09675).

Heme biosynthesis, plants and bacteria, glutamate => heme (module M00121, partly present)
1) L-Glutamate <=> L-Glutamyl-tRNA(Glu). tRNA(Glu) + L-Glutamate + ATP <=> L-Glutamyl-tRNA(Glu) + Diphosphate + AMP (R05578, EC 6.1.1.17). Catalysed by glutamyl-tRNA synthetase: gltX (V6U71_08560), V6U71_20340.
2) L-Glutamyl-tRNA(Glu) <=> (S)-4-Amino-5-oxopentanoate. Reaction R04109. No gene is listed for this step.
3) (S)-4-Amino-5-oxopentanoate <=> 5-Aminolevulinate. 5-Aminolevulinate <=> (S)-4-Amino-5-oxopentanoate (R02272, EC 5.4.3.8). Catalysed by glutamate-1-semialdehyde 2,1-aminomutase: V6U71_08280.
4) 5-Aminolevulinate <=> Porphobilinogen. 2 5-Aminolevulinate <=> Porphobilinogen + 2 H2O (R00036, EC 4.2.1.24). Catalysed by porphobilinogen synthase: hemB (V6U71_16930).
5) Porphobilinogen <=> Hydroxymethylbilane. 4 Porphobilinogen + H2O <=> Hydroxymethylbilane + 4 Ammonia (R00084, EC 2.5.1.61). Catalysed by hydroxymethylbilane synthase: hemC (V6U71_19825).
6) Hydroxymethylbilane <=> Uroporphyrinogen III. Hydroxymethylbilane <=> Uroporphyrinogen III + H2O (R03165, EC 4.2.1.75). Catalysed by uroporphyrinogen-III synthase: V6U71_19820.
7) Uroporphyrinogen III <=> Coproporphyrinogen III. Uroporphyrinogen III <=> Coproporphyrinogen III + 4 CO2 (R03197, EC 4.1.1.37). Catalysed by uroporphyrinogen decarboxylase: hemE (V6U71_20000).
8) Coproporphyrinogen III <=> Protoporphyrinogen IX. Coproporphyrinogen III + Oxygen <=> Protoporphyrinogen IX + 2 CO2 + 2 H2O (R03220, EC 1.3.3.3). Catalysed by coproporphyrinogen III oxidase: hemF (V6U71_10620). Alternatively: Coproporphyrinogen III + 2 S-Adenosyl-L-methionine <=> Protoporphyrinogen IX + 2 CO2 + 2 L-Methionine + 2 5'-Deoxyadenosine (R06895, EC 1.3.98.3). Catalysed by oxygen-independent coproporphyrinogen III oxidase: hemN (V6U71_13575).
9) Protoporphyrinogen IX => Protoporphyrin. Protoporphyrinogen IX + 3 Acceptor <=> Protoporphyrin + 3 Reduced acceptor (R12605, EC 1.3.99.-). Catalysed by protoporphyrinogen IX oxidase: V6U71_19995.
10) Protoporphyrin <=> Heme. Protoporphyrin + Fe2+ <=> Heme + 2 H+ (R00310, EC 4.98.1.1). Catalysed by protoporphyrin/coproporphyrin ferrochelatase: hemH (V6U71_13490), hemH (V6U71_18080).

Riboflavin biosynthesis, plants and bacteria, GTP => riboflavin/FMN/FAD (module M00125, partly present)
1) GTP <=> 2,5-Diamino-6-(5-phospho-D-ribosylamino)pyrimidin-4(3H)-one. GTP + 4 H2O <=> Formate + 2,5-Diamino-6-(5-phospho-D-ribosylamino)pyrimidin-4(3H)-one + 2 Orthophosphate (R00425, EC 3.5.4.25). Catalysed by GTP cyclohydrolase II: ribA (V6U71_18665); 3,4-dihydroxy 2-butanone 4-phosphate synthase / GTP cyclohydrolase II: ribB (V6U71_05195), ribB (V6U71_20510).
2) 2,5-Diamino-6-(5-phospho-D-ribosylamino)pyrimidin-4(3H)-one <=> 5-Amino-6-(5'-phosphoribosylamino)uracil. 2,5-Diamino-6-(5-phospho-D-ribosylamino)pyrimidin-4(3H)-one + H2O <=> 5-Amino-6-(5'-phosphoribosylamino)uracil + Ammonia (R03459, EC 3.5.4.26). Catalysed by diaminohydroxyphosphoribosylaminopyrimidine deaminase / 5-amino-6-(5-phosphoribosylamino)uracil reductase: ribD (V6U71_20450).
3) 5-Amino-6-(5'-phosphoribosylamino)uracil <=> 5-Amino-6-(5'-phospho-D-ribitylamino)uracil. 5-Amino-6-(5'-phospho-D-ribitylamino)uracil + NADP+ <=> 5-Amino-6-(5'-phosphoribosylamino)uracil + NADPH + H+ (R03458, EC 1.1.1.193). Catalysed by diaminohydroxyphosphoribosylaminopyrimidine deaminase / 5-amino-6-(5-phosphoribosylamino)uracil reductase: ribD.
4) 5-Amino-6-(5'-phospho-D-ribitylamino)uracil <=> 5-Amino-6-(1-D-ribitylamino)uracil. Reaction R07280. No gene is listed for this step.
5) New starting compound: D-Ribulose 5-phosphate <=> L-3,4-Dihydroxybutan-2-one 4-phosphate. D-Ribulose 5-phosphate <=> L-3,4-Dihydroxybutan-2-one 4-phosphate + Formate (R07281, EC 4.1.99.12). Catalysed by 3,4-dihydroxy 2-butanone 4-phosphate synthase / GTP cyclohydrolase II: ribB.
6) 5-Amino-6-(1-D-ribitylamino)uracil + L-3,4-Dihydroxybutan-2-one 4-phosphate <=> 6,7-Dimethyl-8-(D-ribityl)lumazine. 5-Amino-6-(1-D-ribitylamino)uracil + L-3,4-Dihydroxybutan-2-one 4-phosphate <=> 6,7-Dimethyl-8-(D-ribityl)lumazine + 2 H2O + Orthophosphate (R04457, EC 2.5.1.78). Catalysed by 6,7-dimethyl-8-ribityllumazine synthase: ribH (V6U71_20505).
7) 6,7-Dimethyl-8-(D-ribityl)lumazine <=> Riboflavin. 2 6,7-Dimethyl-8-(D-ribityl)lumazine <=> Riboflavin + 5-Amino-6-(1-D-ribitylamino)uracil (R00066, EC 2.5.1.9). Catalysed by riboflavin synthase: V6U71_20455.
8) Riboflavin <=> FMN. ATP + Riboflavin <=> ADP + FMN (R00549, EC 2.7.1.26). Catalysed by riboflavin kinase / FMN adenylyltransferase: V6U71_18360.
9) FMN <=> FAD. ATP + FMN <=> Diphosphate + FAD (R00161, EC 2.7.7.2). Catalysed by riboflavin kinase / FMN adenylyltransferase: V6U71_18360.

C5 isoprenoid biosynthesis, non-mevalonate pathway (module M00096, partly present)
1) D-Glyceraldehyde 3-phosphate + Pyruvate <=> 1-Deoxy-D-xylulose 5-phosphate. Pyruvate + D-Glyceraldehyde 3-phosphate <=> 1-Deoxy-D-xylulose 5-phosphate + CO2 (R05636, EC 2.2.1.7). Catalysed by 1-deoxy-D-xylulose-5-phosphate synthase: dxs (V6U71_18390).
2) 1-Deoxy-D-xylulose 5-phosphate <=> 2-C-Methyl-D-erythritol 4-phosphate. 2-C-Methyl-D-erythritol 4-phosphate + NADP+ <=> 1-Deoxy-D-xylulose 5-phosphate + NADPH + H+ (R05688, EC 1.1.1.267). Catalysed by 1-deoxy-D-xylulose-5-phosphate reductoisomerase: V6U71_14550.
3) 2-C-Methyl-D-erythritol 4-phosphate <=> 4-(Cytidine 5'-diphospho)-2-C-methyl-D-erythritol. 2-C-Methyl-D-erythritol 4-phosphate + CTP <=> 4-(Cytidine 5'-diphospho)-2-C-methyl-D-erythritol + Diphosphate (R05633, EC 2.7.7.60). Catalysed by 2-C-methyl-D-erythritol 4-phosphate cytidylyltransferase / 2-C-methyl-D-erythritol 2,4-cyclodiphosphate synthase: V6U71_09920.
4) 4-(Cytidine 5'-diphospho)-2-C-methyl-D-erythritol <=> 2-Phospho-4-(cytidine 5'-diphospho)-2-C-methyl-D-erythritol. 4-(Cytidine 5'-diphospho)-2-C-methyl-D-erythritol + ATP <=> 2-Phospho-4-(cytidine 5'-diphospho)-2-C-methyl-D-erythritol + ADP (R05634, EC 2.7.1.148). Catalysed by 4-diphosphocytidyl-2-C-methyl-D-erythritol kinase: V6U71_08705.
5) 2-Phospho-4-(cytidine 5'-diphospho)-2-C-methyl-D-erythritol <=> 2-C-Methyl-D-erythritol 2,4-cyclodiphosphate. 2-Phospho-4-(cytidine 5'-diphospho)-2-C-methyl-D-erythritol <=> 2-C-Methyl-D-erythritol 2,4-cyclodiphosphate + CMP (R05637, EC 4.6.1.12). Catalysed by 2-C-methyl-D-erythritol 4-phosphate cytidylyltransferase / 2-C-methyl-D-erythritol 2,4-cyclodiphosphate synthase: V6U71_09920.
6) 2-C-Methyl-D-erythritol 2,4-cyclodiphosphate <=> 1-Hydroxy-2-methyl-2-butenyl 4-diphosphate. 2-C-Methyl-D-erythritol 2,4-cyclodiphosphate + 2 Reduced ferredoxin <=> 1-Hydroxy-2-methyl-2-butenyl 4-diphosphate + H2O + 2 Oxidized ferredoxin (R08689, EC 1.17.7.1). Catalysed by (E)-4-hydroxy-3-methylbut-2-enyl-diphosphate synthase: ispG (V6U71_12605). Alternatively: 1-Hydroxy-2-methyl-2-butenyl 4-diphosphate + H2O + Oxidized flavodoxin <=> 2-C-Methyl-D-erythritol 2,4-cyclodiphosphate + Reduced flavodoxin (R10859, EC 1.17.7.3). Catalysed by (E)-4-hydroxy-3-methylbut-2-enyl-diphosphate synthase: ispG.
7) 1-Hydroxy-2-methyl-2-butenyl 4-diphosphate <=> Isopentenyl diphosphate. 1-Hydroxy-2-methyl-2-butenyl 4-diphosphate + 2 Reduced ferredoxin + 2 H+ <=> Isopentenyl diphosphate + 2 Oxidized ferredoxin + H2O (R05884, EC 1.17.7.4). Catalysed by 4-hydroxy-3-methylbut-2-en-1-yl diphosphate reductase: ispH (V6U71_08380).
8) Isopentenyl diphosphate <=> Dimethylallyl diphosphate. Reaction R01123. No gene is listed for this step.

Lysine biosynthesis, DAP aminotransferase pathway, aspartate => lysine (module M00527, partly present)
1) L-Aspartate <=> 4-Phospho-L-aspartate. Reaction R00480 (V6U71_04365), as in step 1 of module M00018.
2) 4-Phospho-L-aspartate <=> L-Aspartate 4-semialdehyde. Reaction R02291 (V6U71_16825), as in step 2 of module M00018.
3) L-Aspartate 4-semialdehyde <=> (2S,4S)-4-Hydroxy-2,3,4,5-tetrahydrodipicolinate. L-Aspartate 4-semialdehyde + Pyruvate <=> (2S,4S)-4-Hydroxy-2,3,4,5-tetrahydrodipicolinate + H2O (R10147, EC 4.3.3.7). Catalysed by 4-hydroxy-tetrahydrodipicolinate synthase: dapA (V6U71_06680).
4) (2S,4S)-4-Hydroxy-2,3,4,5-tetrahydrodipicolinate <=> 2,3,4,5-Tetrahydrodipicolinate. 2,3,4,5-Tetrahydrodipicolinate + NAD+ + H2O <=> (2S,4S)-4-Hydroxy-2,3,4,5-tetrahydrodipicolinate + NADH + H+ (R04198, EC 1.17.1.8). Catalysed by 4-hydroxy-tetrahydrodipicolinate reductase: dapB (V6U71_21860). Alternatively: 2,3,4,5-Tetrahydrodipicolinate + NADP+ + H2O <=> (2S,4S)-4-Hydroxy-2,3,4,5-tetrahydrodipicolinate + NADPH + H+ (R04199, EC 1.17.1.8). Catalysed by 4-hydroxy-tetrahydrodipicolinate reductase: dapB.
5) 2,3,4,5-Tetrahydrodipicolinate <=> LL-2,6-Diaminoheptanedioate. Reaction R07613. No gene is listed for this step.
6) LL-2,6-Diaminoheptanedioate <=> meso-2,6-Diaminoheptanedioate (R02735, EC 5.1.1.7). Catalysed by diaminopimelate epimerase: dapF (V6U71_16895).
7) meso-2,6-Diaminoheptanedioate <=> L-Lysine. meso-2,6-Diaminoheptanedioate <=> L-Lysine + CO2 (R00451, EC 4.1.1.20). Catalysed by diaminopimelate decarboxylase: lysA (V6U71_02505), V6U71_14385.

Siroheme biosynthesis, glutamyl-tRNA => siroheme (module M00846, partly present)
1) L-Glutamyl-tRNA(Glu) <=> (S)-4-Amino-5-oxopentanoate. Reaction R04109. No gene is listed for this step.
2) (S)-4-Amino-5-oxopentanoate <=> 5-Aminolevulinate. Reaction R02272 (V6U71_08280), as in step 3 of module M00121.
3) 5-Aminolevulinate <=> Porphobilinogen. Reaction R00036 (hemB), as in step 4 of module M00121.
4) Porphobilinogen <=> Hydroxymethylbilane. Reaction R00084 (hemC), as in step 5 of module M00121.
5) Hydroxymethylbilane <=> Uroporphyrinogen III. Reaction R03165 (V6U71_19820), as in step 6 of module M00121.
